AGORA2 Escherichia coli 5 0588: Cholesterol metabolism
Organism: Escherichia coli 5 0588
4 reactions and 4 genes.

reaction | equation | compartment | EC | gene rule | PMID
Dimethylallyltranstransferase | Dimethylallyl diphosphate + Isopentenyl diphosphate -> Geranyl diphosphate + Diphosphate | cytosol | 2.5.1.1 | (WP_000347235.1 or EC50588_RS02720) and EC50588_RS10740 and unknown genes | -
Geranyltranstransferase | Geranyl diphosphate + Isopentenyl diphosphate -> Farnesyl diphosphate + Diphosphate | cytosol | 2.5.1.10 | (EC50588_RS10740 and unknown genes and (WP_000347235.1 or EC50588_RS02720)) or (EC50588_RS02720 or WP_000347235.1) | -
Farnesyltranstransferase | Farnesyl diphosphate + Isopentenyl diphosphate -> 2-trans,6-trans,10-trans-geranylgeranyl diphosphate(3-) + Diphosphate | cytosol | 2.5.1.29 | EC50588_RS10740 | -
Farnesyltranstransferase (Trans, Trans, Cis-Geranylgeranyl Diphosphate-Generating) | Farnesyl diphosphate + Isopentenyl diphosphate -> Diphosphate + trans,trans,cis-Geranylgeranyl diphosphate | cytosol | 2.5.1.- | EC50588_RS03835 | -